Carbon fixation in photosynthetic organisms in Eubacterium sp. CAG:786
Subsystem of 1262893.0 (lanl/friendlyNets), a genome-scale metabolic model of Eubacterium sp. CAG:786. It holds 4 reactions and 3 genes.
The model file names no subsystems; reactions are grouped by the subsystem or pathway that their identifiers have in BiGG, VMH, KEGG or MetaCyc, so a group may be only a fragment of its pathway.

1. Sedoheptulose 1,7-bisphosphate D-glyceraldehyde-3-phosphate-lyase (rxn01334_c0), EC 4.1.2.-, 4.1.2.13
   Sedoheptulose 1,7-bisphosphate <-> D-Erythrose4-phosphate + Glycerone-phosphate  (cytosol)
   Genes: CCY19031.1

2. D-Fructose 6-phosphate:D-glyceraldehyde-3-phosphate glycolaldehyde transferase (rxn00785_c0), EC 2.2.1.1
   D-fructose-6-phosphate + Glyceraldehyde3-phosphate <-> D-Xylulose5-phosphate + D-Erythrose4-phosphate  (cytosol)
   Genes: CCY18940.1 or CCY18941.1

3. Sedoheptulose 1,7-bisphosphate 1-phosphohydrolase (rxn01345_c0), EC 3.1.3.11, 3.1.3.37
   H2O + Sedoheptulose 1,7-bisphosphate -> Phosphate + Sedoheptulose7-phosphate  (cytosol)

4. D-fructose-6-phosphate D-erythrose-4-phosphate-lyase (adding phosphate, acetyl-phosphate-forming) (rxn15060_c0), EC 4.1.2.22
   6-O-phosphonato-beta-D-fructofuranose + Phosphate -> H2O + Acetylphosphate + D-Erythrose4-phosphate  (cytosol)

Genes: CCY19031.1, CCY18940.1, CCY18941.1